Degradation of aromatic compounds - Roseovarius phycicola
KEGG pathway rphc01220
Organism: Roseovarius phycicola (Prokaryotes > Bacteria > Alphaproteobacteria > Roseovarius)
Derived from the reference map by orthology, which does not show that the pathway is active here.
Only part of this genome's gene assignments is listed here.
Class: Pathway map

Microorganisms are known to be capable of degrading diverse chemical substances including man-made chemicals in the environment that are mostly aromatic compounds. This diagram illustrates combination patterns of reaction modules for biodegradation of aromatic compounds, consisting of three main types of ring dihydroxylation modules, followed by meta- or ortho-cleavage modules, together with an optional preprocessing module for converting methyl group to carboxyl group on the aromatic ring.

## Reactions
  Catechol => 2-Hydroxymuconate semialdehyde. Catechol + Oxygen <=> 2-Hydroxymuconate semialdehyde (R00816, EC 1.13.11.2). Catalysed by catechol 2,3-dioxygenase: RZ517_17140.
  4-Methylcatechol => 2-Hydroxy-5-methyl-cis,cis-muconic semialdehyde. 4-Methylcatechol + Oxygen <=> 2-Hydroxy-5-methyl-cis,cis-muconic semialdehyde (R05295, EC 1.13.11.2). Catalysed by catechol 2,3-dioxygenase: RZ517_17140.
  trans-Cinnamate => cis-3-(3-Carboxyethenyl)-3,5-cyclohexadiene-1,2-diol. trans-Cinnamate + Oxygen + NADH + H+ <=> cis-3-(3-Carboxyethenyl)-3,5-cyclohexadiene-1,2-diol + NAD+ (R06783, EC 1.14.12.19). Catalysed by 3-phenylpropionate/trans-cinnamate dioxygenase ferredoxin reductase component: RZ517_03505.
  trans-3-Hydroxycinnamate => trans-2,3-Dihydroxycinnamate. trans-3-Hydroxycinnamate + Oxygen + NADH + H+ <=> trans-2,3-Dihydroxycinnamate + H2O + NAD+ (R06787, EC 1.14.13.127). Catalysed by 3-(3-hydroxy-phenyl)propionate hydroxylase: RZ517_02750.
  5-Carboxymethyl-2-hydroxymuconate <=> 5-Carboxy-2-oxohept-3-enedioate (R04379, EC 5.3.3.10). Catalysed by 5-carboxymethyl-2-hydroxymuconate isomerase: RZ517_03095.
  2-Oxo-2,3-dihydrofuran-5-acetate => 3-Oxoadipate. 2-Oxo-2,3-dihydrofuran-5-acetate + H2O <=> 3-Oxoadipate (R02991, EC 3.1.1.24). Catalysed by 3-oxoadipate enol-lactonase: pcaD (RZ517_13265).
  3,4-Dihydroxybenzoate => 3-Carboxy-cis,cis-muconate. 3,4-Dihydroxybenzoate + Oxygen <=> 3-Carboxy-cis,cis-muconate (R01631, EC 1.13.11.3). Catalysed by protocatechuate 3,4-dioxygenase, alpha subunit: pcaG (RZ517_04960); protocatechuate 3,4-dioxygenase, beta subunit: pcaH (RZ517_04965).
  3-Carboxy-cis,cis-muconate => 2-Carboxy-2,5-dihydro-5-oxofuran-2-acetate. 2-Carboxy-2,5-dihydro-5-oxofuran-2-acetate <=> 3-Carboxy-cis,cis-muconate (R03307, EC 5.5.1.2). Catalysed by 3-carboxy-cis,cis-muconate cycloisomerase: RZ517_08290.
  2-Carboxy-2,5-dihydro-5-oxofuran-2-acetate => 2-Oxo-2,3-dihydrofuran-5-acetate. 2-Carboxy-2,5-dihydro-5-oxofuran-2-acetate <=> 2-Oxo-2,3-dihydrofuran-5-acetate + CO2 (R03470, EC 4.1.1.44). Catalysed by 4-carboxymuconolactone decarboxylase: pcaC (RZ517_04970), RZ517_08280, RZ517_12085.
  4-Hydroxybenzoate => 3,4-Dihydroxybenzoate. 4-Hydroxybenzoate + Oxygen + NADPH + H+ <=> 3,4-Dihydroxybenzoate + NADP+ + H2O (R01298, EC 1.14.13.2). Catalysed by p-hydroxybenzoate 3-monooxygenase: pobA (RZ517_13260).
  2,3-Dihydroxytoluene => 2-Hydroxy-6-keto-2,4-heptadienoate. 2,3-Dihydroxytoluene + Oxygen <=> 2-Hydroxy-6-keto-2,4-heptadienoate (R04089, EC 1.13.11.2). Catalysed by catechol 2,3-dioxygenase: RZ517_17140.
  4-Hydroxyphenylacetate => 3,4-Dihydroxyphenylacetate. 4-Hydroxyphenylacetate + Oxygen + NADH + H+ <=> 3,4-Dihydroxyphenylacetate + NAD+ + H2O (R02698, EC 1.14.14.9). Catalysed by 4-hydroxyphenylacetate 3-monooxygenase: RZ517_02410.
  3-Vinylcatechol => 2-Hydroxy-6-oxoocta-2,4,7-trienoate. 3-Vinylcatechol + Oxygen <=> 2-Hydroxy-6-oxoocta-2,4,7-trienoate (R05404, EC 1.13.11.2). Catalysed by catechol 2,3-dioxygenase: RZ517_17140.
  3-(3-Hydroxyphenyl)propanoic acid => 3-(2,3-Dihydroxyphenyl)propanoate. 3-(3-Hydroxyphenyl)propanoic acid + Oxygen + NADH + H+ <=> 3-(2,3-Dihydroxyphenyl)propanoate + H2O + NAD+ (R06786, EC 1.14.13.127). Catalysed by 3-(3-hydroxy-phenyl)propionate hydroxylase: RZ517_02750.
  Phenylpropanoate => cis-3-(Carboxy-ethyl)-3,5-cyclo-hexadiene-1,2-diol. Phenylpropanoate + Oxygen + NADH + H+ <=> cis-3-(Carboxy-ethyl)-3,5-cyclo-hexadiene-1,2-diol + NAD+ (R06782, EC 1.14.12.19). Catalysed by 3-phenylpropionate/trans-cinnamate dioxygenase ferredoxin reductase component: RZ517_03505.
  1-Hydroxymethylnaphthalene => 1-Naphthaldehyde. 1-Hydroxymethylnaphthalene + NAD+ <=> 1-Naphthaldehyde + NADH + H+ (R06917, EC 1.1.1.1). Catalysed by S-(hydroxymethyl)glutathione dehydrogenase / alcohol dehydrogenase: RZ517_17245.
  (2-Naphthyl)methanol => 2-Naphthaldehyde. (2-Naphthyl)methanol + NAD+ <=> 2-Naphthaldehyde + NADH + H+ (R06927, EC 1.1.1.1). Catalysed by S-(hydroxymethyl)glutathione dehydrogenase / alcohol dehydrogenase: RZ517_17245.
